AGORA 1.03 Bacteroides oleiciplenus YIT 12058: Inositol phosphate metabolism
Organism: Bacteroides oleiciplenus YIT 12058
4 reactions and 2 genes.

reaction | equation | compartment | EC | gene rule | PMID
Myo-inositol-1-phosphate isomerase | 1D-myo-inositol 1-phosphate(2-) <=> D-Glucose 6-phosphate | cytosol | - | g.27474.CDS.3798 | -
Myo-Inositol 1-Phosphatase | H2O + 1D-myo-inositol 1-phosphate(2-) => myo-inositol + phosphate | cytosol | 3.1.3.25 | g.27474.CDS.5474 | -
Myo-Inositol 3-Phosphatase | H2O + 1D-myo-inositol 3-phosphate(2-) => myo-inositol + phosphate | cytosol | 3.1.3.25 | g.27474.CDS.5474 | -
Myo-Inositol 4-Phosphatase | H2O + 1D-myo-inositol 4-phosphate(2-) => myo-inositol + phosphate | cytosol | 3.1.3.25 | g.27474.CDS.5474 | -